One subsystem of 264.27 (emmamglass/PATHGENN), a genome-scale metabolic model of Francisella tularensis subsp. novicida: 14 reactions and 17 genes.
The model file names no subsystems; reactions are grouped by the subsystem or pathway that their identifiers have in BiGG, VMH, KEGG or MetaCyc, so a group may be only a fragment of its pathway.
The model names genes by KEGG entries, such as ftn:FTN_0611. These are probably homologs, not this organism's own genes.

reaction | equation | compartment | EC | gene rule | PMID
2-Dehydro-3-deoxy-D-octonate-8-phosphate | Phosphoenolpyruvate + D-Arabinose5-phosphate + H2O -> 3-Deoxy-D-manno-octulosonate8-phosphate + Phosphate | cytosol | 2.5.1.55, 4.1.2.16 | ftn:FTN_0611 | -
3-Deoxy-Manno-Octulosonate-8-Phosphatase | H2O + 3-Deoxy-D-manno-octulosonate8-phosphate -> Phosphate + KDO | cytosol | 3.1.3.45 | fth:FTH_1038 | -
CTP:3-deoxy-D-manno-octulosonate cytidylyltransferase | KDO + CTP -> CMP-KDO + PPi + H+ | cytosol | 2.7.7.38 | ftn:FTN_0683 or lyj:FKV23_08795 | -
Cmp-3-Deoxy-D-Manno-Oct-2-Ulosonate:(Kdo)-Lipid Iva 3-Deoxy-D-Manno-Oct-2-Ulosonate Transferase | KDO-lipid IV(A) + CMP-KDO <-> kdo2-lipid iva + CMP + H+ | cytosol | 2.4.99.13 | ftu:FTT_1561 | -
LAUROYLACYLTRAN-RXN | kdo2-lipid iva + Dodecanoyl-ACP <-> Lauroyl-KDO2-lipid IV(A) + ACP | cytosol | 2.3.1.-, 2.3.1.241 | ftn:FTN_0072 or ftu:FTT_0231c | -
(3R)-3-Hydroxymyristoyl-[Acyl-Carrier Protein]:Udp-3-O-[(3R)-3-Hydroxymyristoyl]-Alpha-D-Glucosamine N-Acetyltransferase | UDP-2,3-bis(3-hydroxytetradecanoyl)glucosamine + ACP <-> UDP-3-O-(beta-hydroxymyristoyl)-D-glucosamine + HMA | cytosol | 2.3.1.191 | ftn:FTN_1480 or ftn:FTN_0200 | -
LpxC deacetylase | UDP-3-O-(beta-hydroxymyristoyl)-N-acetylglucosamine + H2O <-> Acetate + UDP-3-O-(beta-hydroxymyristoyl)-D-glucosamine | cytosol | 3.5.1.108 | ftn:FTN_0165 | -
(R)-3-Hydroxytetradecanoly-[Acyl-Carrier-Protein]:Udp-N-Acetyl-Glucosamine 3-O-(3-Hydroxytetradecanoyl)Transferase | UDP-N-acetylglucosamine + H+ + HMA <-> UDP-3-O-(beta-hydroxymyristoyl)-N-acetylglucosamine + ACP | cytosol | 2.3.1.129 | ftn:FTN_1478 | -
Cmp-3-Deoxy-D-Manno-Oct-2-Ulosonate:Lipid Iva 3-Deoxy-D-Manno-Oct-2-Ulosonate Transferase | Lipid IV(A) + CMP-KDO <-> KDO-lipid IV(A) + CMP + H+ | cytosol | 2.4.99.12 | ftu:FTT_1561 | -
sedoheptulose 7-phosphate isomerase | Sedoheptulose7-phosphate <-> D-Glycero-D-manno-heptose7-phosphate | cytosol | 5.3.1.28 | ftu:FTT_1681c | -
D-glycero-alpha-D-manno-heptose 7-phosphate aldose-ketose-isomerase | Sedoheptulose7-phosphate <-> (5R)-5-[(1R)-1-hydroxy-2-(phosphonatooxy)ethyl]-alpha-D-lyxopyranose | cytosol | 5.3.1.28 | ftu:FTT_1681c | -
Udp-2,3-Diacylglucosamine Pyrophosphatase | H2O + UDP-2,3-bis(3-hydroxytetradecanoyl)glucosamine -> 2 H+ + UMP + Lipid X | cytosol | 3.6.1.54 | ftn:FTN_0528 | -
Udp-2,3-Bis(3-Hydroxytetradecanoyl)Glucosamine:2,3-Bis-(3-Hydroxytetradecanoyl)-Alpha-D-Glucosaminyl-1-Phosphate 2,3-Bis(3-Hydroxytetradecanoyl)-Glucosaminyltransferase | Lipid X + UDP-2,3-bis(3-hydroxytetradecanoyl)glucosamine <-> Lipid A disaccharide + UDP | cytosol | 2.4.1.182 | ftd:AS84_1023 or bacc:BRDCF_p905 | -
Lipid-A 4'-Kinase | ATP + Lipid A disaccharide <-> ADP + H+ + Lipid IV(A) | cytosol | 2.7.1.130 | nst:Nstercoris_02039 or ftn:FTN_1605 | -

Subsystem: Lipopolysaccharide biosynthesis